One subsystem of No description (dengxiao01/model_contorl), a genome-scale metabolic model of Rhodopirellula baltica SH 1: 3 reactions and 4 genes.
The model file names no subsystems; reactions are grouped by the subsystem or pathway that their identifiers have in BiGG, VMH, KEGG or MetaCyc, so a group may be only a fragment of its pathway.

- a ribonucleoside + phosphate <-> a ribonucleoside 5'-phosphate + H2O in the generic compartment 1. mnxr115623 (EC 3.1.3.5), encoded by surE;RB9952.
- adenosine 5'-phosphosulfate + ATP <-> 3'-phosphoadenylyl sulfate + H(+) + ADP in the generic compartment 1. mnxr190488 (EC 2.7.1.25), encoded by cysC;RB6049 or cysNC;cysC;cysN;RB7941.
- (2S)-2-[5-amino-1-(5-phospho-beta-D-ribosyl)imidazole-4-carboxamido]succinate + 2 H(+) + ADP + phosphate <-> L-aspartate + ATP + 5-amino-1-(5-phospho-D-ribosyl)imidazole-4-carboxylate in the generic compartment 1. mnxr192576 (EC 6.3.2.6), encoded by purC;RB12194.

Genes: surE;RB9952, cysC;RB6049, cysNC;cysC;cysN;RB7941, purC;RB12194

Subsystem: Purine metabolism